One subsystem of Imatm1 (ssbio/Alveolar-Macrophage), a genome-scale metabolic model of Homo sapiens: 5 reactions and 14 genes.

1. MAR00859, EC 2.4.1.206
   LacCer pool + UDP-N-acetylglucosamine → H+ + lc3Cer + UDP  (cytosol)
   Genes: B3GNT5

2. MAR00875, EC 2.4.1.-
   lc3Cer + UDP-galactose → H+ + paragloboside + UDP  (cytosol)
   Genes: B4GALT1 or B4GALT2 or B4GALT4 or B4GALT3

3. MAR00889, EC 2.4.1.149, 2.4.1.-
   paragloboside + UDP-N-acetylglucosamine → H+ + nLc5Cer + UDP  (cytosol)
   Genes: B3GNT2 or B4GAT1 or B3GNT4 or B3GNT3

4. MAR00890, EC 2.4.1.-
   nLc5Cer + UDP-galactose → H+ + nLc6Cer + UDP  (cytosol)
   Genes: B4GALT1 or B4GALT2 or B4GALT4 or B4GALT3

5. MAR00911, EC 2.4.1.152, 2.4.1.65, 2.4.1.-
   GDP-L-fucose + nLc6Cer → GDP + H+ + III3Fuc-nLc6Cer  (cytosol)
   Genes: FUT5 or FUT6 or FUT3 or FUT9 or FUT4

Genes: B3GNT5, B4GALT1, B4GALT2, B4GALT4, B4GALT3, B3GNT2, B4GAT1, B3GNT4, B3GNT3, FUT5, FUT6, FUT3, FUT9, FUT4

Subsystem: Glycosphingolipid biosynthesis-lacto and neolacto series